tunicamycin biosynthesis in an organism or community that the file does not name
Subsystem of GCA_030284685.1 (dienerlab/2026_strain_course), a genome-scale metabolic model of an organism or community that the file does not name. It holds 30 reactions and 3 genes.

1. NAD+ phosphohydrolase, EC 3.6.1.23, 3.6.1.9
   H2O + NAD => 2 H+ + AMP + Nicotinamide ribonucleotide  (cytosol)
   Genes: JASUZV010000010_1_54

2. Nicotinamide ribonucleotide phosphohydrolase, EC 3.1.3.5
   H2O + Nicotinamide ribonucleotide => Phosphate + N-Ribosylnicotinamide  (cytosol)
   Genes: JASUZV010000001_1_168 or JASUZV010000005_1_30

3. FAD nucleotidohydrolase, EC 3.6.1.23, 3.6.1.9
   H2O + FAD => 2 H+ + AMP + FMN  (cytosol)
   Genes: JASUZV010000010_1_54

4. Adenosine 5'-monophosphate phosphohydrolase, EC 3.1.3.5
   H2O + AMP => Phosphate + Adenosine  (cytosol)
   Genes: JASUZV010000001_1_168 or JASUZV010000005_1_30

5. UDP-glucose glucophosphohydrolase, EC 3.6.1.23, 3.6.1.9
   H2O + UDP-glucose => 2 H+ + UMP + Glucose-1-phosphate  (cytosol)
   Genes: JASUZV010000010_1_54

6. Uridine 5'-monophosphate phosphohydrolase, EC 3.1.3.5
   H2O + UMP => Phosphate + Uridine  (cytosol)
   Genes: JASUZV010000001_1_168 or JASUZV010000005_1_30

7. GTP diphosphohydrolase (diphosphate-forming), EC 3.6.1.23, 3.6.1.9
   H2O + GTP => PPi + 2 H+ + GMP  (cytosol)
   Genes: JASUZV010000010_1_54

8. Guanosine 5'-monophosphate phosphohydrolase, EC 3.1.3.5
   H2O + GMP => Phosphate + Guanosine  (cytosol)
   Genes: JASUZV010000001_1_168 or JASUZV010000005_1_30

9. 3'-phosphoadenylyl-sulfate sulfohydrolase, EC 3.6.1.23, 3.6.1.9
   H2O + 3-phosphoadenylylsulfate => 2 H+ + Adenosine 3-5-bisphosphate + Sulfate  (cytosol)
   Genes: JASUZV010000010_1_54

10. Cytidine-5'-monophosphate phosphohydrolase, EC 3.1.3.5
   H2O + CMP => Phosphate + Cytidine  (cytosol)
   Genes: JASUZV010000001_1_168 or JASUZV010000005_1_30

11. Uridine triphosphate pyrophosphohydrolase, EC 3.6.1.23, 3.6.1.9
   H2O + UTP => PPi + 2 H+ + UMP  (cytosol)
   Genes: JASUZV010000010_1_54

12. Inosine 5'-triphosphate pyrophosphohydrolase, EC 3.6.1.23, 3.6.1.9
   H2O + ITP => PPi + 2 H+ + IMP  (cytosol)
   Genes: JASUZV010000010_1_54

13. Inosine 5'-monophosphate phosphohydrolase, EC 3.1.3.5
   H2O + IMP => Phosphate + Inosine  (cytosol)
   Genes: JASUZV010000001_1_168 or JASUZV010000005_1_30

14. Thymidylate 5'-phosphohydrolase, EC 3.1.3.5
   H2O + dTMP => Phosphate + Thymidine  (cytosol)
   Genes: JASUZV010000001_1_168 or JASUZV010000005_1_30

15. 2'-Deoxycytidine 5'-monophosphate phosphohydrolase, EC 3.1.3.5
   H2O + dCMP => Phosphate + Deoxycytidine  (cytosol)
   Genes: JASUZV010000001_1_168 or JASUZV010000005_1_30

16. 2'-Deoxyguanosine 5'-triphosphate diphosphohydrolase, EC 3.6.1.23, 3.6.1.9
   H2O + dGTP => PPi + 2 H+ + dGMP  (cytosol)
   Genes: JASUZV010000010_1_54

17. 2'-Deoxyguanosine 5'-monophosphate phosphohydrolase, EC 3.1.3.5
   H2O + dGMP => Phosphate + Deoxyguanosine  (cytosol)
   Genes: JASUZV010000001_1_168 or JASUZV010000005_1_30

18. 2'-Deoxyadenosine 5'-monophosphate phosphohydrolase, EC 3.1.3.5
   H2O + dAMP => Phosphate + Deoxyadenosine  (cytosol)
   Genes: JASUZV010000001_1_168 or JASUZV010000005_1_30

19. dUTP nucleotidohydrolase, EC 3.6.1.23, 3.6.1.9
   H2O + dUTP => PPi + 2 H+ + dUMP  (cytosol)
   Genes: JASUZV010000010_1_54

20. 2'-Deoxyuridine 5'-monophosphate phosphohydrolase, EC 3.1.3.5
   H2O + dUMP => Phosphate + Deoxyuridine  (cytosol)
   Genes: JASUZV010000001_1_168 or JASUZV010000005_1_30

21. XTP pyrophosphohydrolase, EC 3.6.1.23, 3.6.1.9
   H2O + XTP => PPi + 2 H+ + XMP  (cytosol)
   Genes: JASUZV010000010_1_54

22. Xanthosine 5'-phosphate phosphohydrolase, EC 3.1.3.5
   H2O + XMP => Phosphate + Xanthosine  (cytosol)
   Genes: JASUZV010000001_1_168 or JASUZV010000005_1_30

23. Deamino-NAD+ nucleotidohydrolase, EC 3.6.1.23, 3.6.1.9
   H2O + Deamido-NAD => 2 H+ + AMP + Nicotinate ribonucleotide  (cytosol)
   Genes: JASUZV010000010_1_54

24. Nicotinate D-ribonucleotide phosphohydrolase, EC 3.1.3.5
   H2O + Nicotinate ribonucleotide => Phosphate + Nicotinate D-ribonucleoside  (cytosol)
   Genes: JASUZV010000001_1_168 or JASUZV010000005_1_30

25. Dephospho-CoA nucleotidohydrolase, EC 3.6.1.23, 3.6.1.9
   H2O + Dephospho-CoA => 2 H+ + AMP + Phosphopantetheine  (cytosol)
   Genes: JASUZV010000010_1_54

26. 2'-Deoxyinosine-5'-triphosphate pyrophosphohydrolase, EC 3.6.1.23, 3.6.1.9
   H2O + dITP => PPi + 2 H+ + dIMP  (cytosol)
   Genes: JASUZV010000010_1_54

27. 5'-nucleotidase (dIMP), EC 3.1.3.5
   H2O + dIMP => Phosphate + Deoxyinosine  (cytosol)
   Genes: JASUZV010000001_1_168 or JASUZV010000005_1_30

28. 5'-ribonucleotide phosphohydrolase, EC 3.1.3.5
   H2O + 5'-Ribonucleotide => Phosphate + H+ + Ribonucleoside  (cytosol)
   Genes: JASUZV010000001_1_168 or JASUZV010000005_1_30

29. Dinucleotide nucleotidohydrolase, EC 3.6.1.23, 3.6.1.9
   H2O + Dinucleotide => 2 Mononucleotide  (cytosol)
   Genes: JASUZV010000010_1_54

30. inosine triphosphate pyrophosphatase, EC 3.6.1.23, 3.6.1.9
   H2O + 6-Thioinosine-5'-triphosphate => PPi + H+ + 6-Thioinosine 5'-monophosphate  (cytosol)
   Genes: JASUZV010000010_1_54